# Carbon metabolism - Bifidobacterium animalis subsp. lactis Bl12
KEGG pathway bani01200
Organism: Bifidobacterium animalis subsp. lactis Bl12 (Prokaryotes > Bacteria > Actinomycetota > Bifidobacterium)
Projected from a reference pathway through KEGG orthologs, so not all of it need apply to this organism.
Class: Pathway map

Pentose phosphate pathway (Pentose phosphate cycle) (module M00004, complete in this genome)
Step 1: beta-D-Glucose 6-phosphate => D-Glucono-1,5-lactone 6-phosphate. beta-D-Glucose 6-phosphate + NADP+ <=> D-Glucono-1,5-lactone 6-phosphate + NADPH + H+ (R02736, EC 1.1.1.363, 1.1.1.49). Catalysed by glucose-6-phosphate 1-dehydrogenase: zwf (BL12_05175). Alternatively: beta-D-Glucose 6-phosphate + NAD+ <=> D-Glucono-1,5-lactone 6-phosphate + NADH + H+ (R10907, EC 1.1.1.363). Catalysed by glucose-6-phosphate 1-dehydrogenase: zwf.
Step 2: D-Glucono-1,5-lactone 6-phosphate => 6-Phospho-D-gluconate. D-Glucono-1,5-lactone 6-phosphate + H2O <=> 6-Phospho-D-gluconate (R02035, EC 3.1.1.31). Catalysed by 6-phosphogluconolactonase: pgl (BL12_05185).
Step 3: 6-Phospho-D-gluconate => D-Ribulose 5-phosphate. 6-Phospho-D-gluconate + NADP+ <=> D-Ribulose 5-phosphate + CO2 + NADPH + H+ (R01528, EC 1.1.1.44). Catalysed by 6-phosphogluconate dehydrogenase: gndA (BL12_05190). Alternatively: 6-Phospho-D-gluconate + NAD+ <=> D-Ribulose 5-phosphate + CO2 + NADH + H+ (R10221, EC 1.1.1.343). Catalysed by 6-phosphogluconate dehydrogenase: gndA.
Step 4: D-Ribulose 5-phosphate <=> D-Xylulose 5-phosphate (R01529, EC 5.1.3.1). Catalysed by ribulose-phosphate 3-epimerase: rpe (BL12_03955).
Step 5: From the product of step 3: D-Ribulose 5-phosphate <=> D-Ribose 5-phosphate. D-Ribose 5-phosphate <=> D-Ribulose 5-phosphate (R01056, EC 5.3.1.6). Catalysed by ribose 5-phosphate isomerase A: rpiA (BL12_02115).
Step 6: D-Ribose 5-phosphate + D-Xylulose 5-phosphate <=> Sedoheptulose 7-phosphate + D-Glyceraldehyde 3-phosphate. Sedoheptulose 7-phosphate + D-Glyceraldehyde 3-phosphate <=> D-Ribose 5-phosphate + D-Xylulose 5-phosphate (R01641, EC 2.2.1.1). Catalysed by transketolase: tkt (BL12_04210).
Step 7: Sedoheptulose 7-phosphate + D-Glyceraldehyde 3-phosphate <=> D-Erythrose 4-phosphate + D-Fructose 6-phosphate (R08575, EC 2.2.1.2). Catalysed by transaldolase: tal (BL12_04215).
Step 8: D-Erythrose 4-phosphate + D-Xylulose 5-phosphate <=> D-Fructose 6-phosphate + D-Glyceraldehyde 3-phosphate. D-Fructose 6-phosphate + D-Glyceraldehyde 3-phosphate <=> D-Erythrose 4-phosphate + D-Xylulose 5-phosphate (R01067, EC 2.2.1.1). Catalysed by transketolase: tkt.
Step 9: D-Fructose 6-phosphate <=> alpha-D-Glucose 6-phosphate. alpha-D-Glucose 6-phosphate <=> D-Fructose 6-phosphate (R13199, EC 5.3.1.9). Catalysed by glucose-6-phosphate isomerase: pgi (BL12_01475).
Step 10: alpha-D-Glucose 6-phosphate <=> beta-D-Glucose 6-phosphate (R02739, EC 5.3.1.9). Catalysed by glucose-6-phosphate isomerase: pgi.

Glycolysis, core module involving three-carbon compounds (module M00002, complete in this genome)
Step 1: Glycerone phosphate <=> D-Glyceraldehyde 3-phosphate. D-Glyceraldehyde 3-phosphate <=> Glycerone phosphate (R01015, EC 5.3.1.1). Catalysed by triosephosphate isomerase (TIM): tpiA (BL12_04250).
Step 2: D-Glyceraldehyde 3-phosphate <=> 3-Phospho-D-glyceroyl phosphate. D-Glyceraldehyde 3-phosphate + Orthophosphate + NAD+ <=> 3-Phospho-D-glyceroyl phosphate + NADH + H+ (R01061, EC 1.2.1.12). Catalysed by glyceraldehyde 3-phosphate dehydrogenase (phosphorylating): gap (BL12_05815).
Step 3: 3-Phospho-D-glyceroyl phosphate <=> 3-Phospho-D-glycerate. ATP + 3-Phospho-D-glycerate <=> ADP + 3-Phospho-D-glyceroyl phosphate (R01512, EC 2.7.2.3). Catalysed by phosphoglycerate kinase: BL12_04255.
Step 4: 3-Phospho-D-glycerate <=> 2-Phospho-D-glycerate. 2-Phospho-D-glycerate <=> 3-Phospho-D-glycerate (R01518, EC 5.4.2.11). Catalysed by 2,3-bisphosphoglycerate-dependent phosphoglycerate mutase: BL12_02240, BL12_03755.
Step 5: 2-Phospho-D-glycerate <=> Phosphoenolpyruvate. 2-Phospho-D-glycerate <=> Phosphoenolpyruvate + H2O (R00658, EC 4.2.1.11). Catalysed by enolase 1/2/3: eno (BL12_05075).
Step 6: Phosphoenolpyruvate => Pyruvate. ATP + Pyruvate <=> ADP + Phosphoenolpyruvate (R00200, EC 2.7.1.40). Catalysed by pyruvate kinase: pyk (BL12_04910).

Serine biosynthesis, glycerate-3P => serine (module M00020, complete in this genome)
Step 1: 3-Phospho-D-glycerate => 3-Phosphonooxypyruvate. 3-Phospho-D-glycerate + NAD+ <=> 3-Phosphonooxypyruvate + NADH + H+ (R01513, EC 1.1.1.95). Catalysed by D-3-phosphoglycerate dehydrogenase / 2-oxoglutarate reductase: serA (BL12_06060).
Step 2: 3-Phosphonooxypyruvate => O-Phospho-L-serine. O-Phospho-L-serine + 2-Oxoglutarate <=> 3-Phosphonooxypyruvate + L-Glutamate (R04173, EC 2.6.1.52). Catalysed by phosphoserine aminotransferase: serC (BL12_02280).
Step 3: O-Phospho-L-serine => L-Serine. O-Phospho-L-serine + H2O <=> L-Serine + Orthophosphate (R00582, EC 3.1.3.3). Catalysed by phosphoserine phosphatase: serB (BL12_03180).

Citrate cycle, first carbon oxidation, oxaloacetate => 2-oxoglutarate (module M00010, complete in this genome)
Step 1: Oxaloacetate + Acetyl-CoA <=> Citrate. Citrate + CoA <=> Acetyl-CoA + H2O + Oxaloacetate (R00351, EC 2.3.3.1). Catalysed by citrate synthase: BL12_02710.
Step 2: Citrate => Isocitrate. Citrate <=> cis-Aconitate + H2O (R01325, EC 4.2.1.3). Catalysed by aconitate hydratase A / 2-methylisocitrate dehydratase: acnA (BL12_05675). Then: Isocitrate <=> cis-Aconitate + H2O (R01900, EC 4.2.1.3). Catalysed by aconitate hydratase A / 2-methylisocitrate dehydratase: acnA. Alternatively: Citrate <=> Isocitrate (R01324, EC 4.2.1.3). Catalysed by aconitate hydratase A / 2-methylisocitrate dehydratase: acnA.
Step 3: Isocitrate => 2-Oxoglutarate. Isocitrate + NADP+ <=> Oxalosuccinate + NADPH + H+ (R01899, EC 1.1.1.42). Catalysed by isocitrate dehydrogenase: BL12_03840. Then: Oxalosuccinate <=> 2-Oxoglutarate + CO2 (R00268, EC 1.1.1.42). Catalysed by isocitrate dehydrogenase: BL12_03840. Alternatively: Isocitrate + NADP+ <=> 2-Oxoglutarate + CO2 + NADPH + H+ (R00267, EC 1.1.1.42). Catalysed by isocitrate dehydrogenase: BL12_03840.

Phosphate acetyltransferase-acetate kinase pathway, acetyl-CoA => acetate (module M00579, complete in this genome)
Step 1: Acetyl-CoA <=> Acetyl phosphate. Acetyl-CoA + Orthophosphate <=> CoA + Acetyl phosphate (R00230, EC 2.3.1.8). Catalysed by phosphate acetyltransferase: pta (BL12_04850).
Step 2: Acetyl phosphate <=> Acetate. ATP + Acetate <=> ADP + Acetyl phosphate (R00315, EC 2.7.2.1). Catalysed by acetate kinase: BL12_04855.

Reductive pentose phosphate cycle (Calvin cycle) (module M00165, partly present)
Step 1: CO2 + D-Ribulose 1,5-bisphosphate => 3-Phospho-D-glycerate. Reaction R00024. No gene is listed for this step.
Step 2: 3-Phospho-D-glycerate <=> 3-Phospho-D-glyceroyl phosphate. Reaction R01512 (BL12_04255), as in step 3 of module M00002.
Step 3: 3-Phospho-D-glyceroyl phosphate <=> D-Glyceraldehyde 3-phosphate. Reaction R01061 (gap), as in step 2 of module M00002.
Step 4: D-Glyceraldehyde 3-phosphate <=> Glycerone phosphate. Reaction R01015 (tpiA), as in step 1 of module M00002.
Step 5: D-Glyceraldehyde 3-phosphate + Glycerone phosphate <=> D-Fructose 1,6-bisphosphate. D-Fructose 1,6-bisphosphate <=> Glycerone phosphate + D-Glyceraldehyde 3-phosphate (R01068, EC 4.1.2.13). Catalysed by fructose-bisphosphate aldolase, class II: fbaA (BL12_00640).
Step 6: D-Fructose 1,6-bisphosphate => D-Fructose 6-phosphate. Reaction R00762. No gene is listed for this step.
Step 7: D-Fructose 6-phosphate + D-Glyceraldehyde 3-phosphate <=> D-Erythrose 4-phosphate + D-Xylulose 5-phosphate. Reaction R01067 (tkt), as in step 8 of module M00004.
Step 8: D-Erythrose 4-phosphate + Glycerone phosphate => Sedoheptulose 1,7-bisphosphate. Sedoheptulose 1,7-bisphosphate <=> Glycerone phosphate + D-Erythrose 4-phosphate (R01829, EC 4.1.2.13). Catalysed by fructose-bisphosphate aldolase, class II: fbaA.
Step 9: From the product of step 7: D-Erythrose 4-phosphate + D-Fructose 6-phosphate <=> Sedoheptulose 7-phosphate + D-Glyceraldehyde 3-phosphate. Reaction R08575 (tal), as in step 7 of module M00004.
Step 10: From the product of step 8: Sedoheptulose 1,7-bisphosphate => Sedoheptulose 7-phosphate. Reaction R01845. No gene is listed for this step.
Step 11: Sedoheptulose 7-phosphate + D-Glyceraldehyde 3-phosphate <=> D-Ribose 5-phosphate + D-Xylulose 5-phosphate. Reaction R01641 (tkt), as in step 6 of module M00004.
Step 12: D-Ribose 5-phosphate <=> D-Ribulose 5-phosphate. Reaction R01056 (rpiA), as in step 5 of module M00004.
Step 13: From the product of step 11: D-Xylulose 5-phosphate <=> D-Ribulose 5-phosphate. Reaction R01529 (rpe), as in step 4 of module M00004.
Step 14: D-Ribulose 5-phosphate => D-Ribulose 1,5-bisphosphate. Reaction R01523. No gene is listed for this step.

Further reactions
  Acetyl-CoA => Malonyl-CoA. ATP + Acetyl-CoA + HCO3- <=> ADP + Orthophosphate + Malonyl-CoA (R00742, EC 6.4.1.2). Catalysed by acetyl-CoA/propionyl-CoA/long-chain acyl-CoA carboxylase, biotin carboxylase, biotin carboxyl carrier protein: BL12_00705, BL12_01585.
  Propanoyl-CoA => (S)-Methylmalonyl-CoA. ATP + Propanoyl-CoA + HCO3- <=> ADP + Orthophosphate + (S)-Methylmalonyl-CoA (R01859, EC 6.4.1.3). Catalysed by propionyl-CoA carboxylase beta subunit: BL12_01590; acetyl-CoA/propionyl-CoA/long-chain acyl-CoA carboxylase, biotin carboxylase, biotin carboxyl carrier protein: BL12_00705, BL12_01585.
  Succinate <=> Fumarate. Quinone + Succinate <=> Hydroquinone + Fumarate (R02164, EC 1.3.5.1). Catalysed by succinate dehydrogenase flavoprotein subunit: BL12_05320; succinate dehydrogenase iron-sulfur subunit: BL12_05325.
  Phosphoenolpyruvate => Oxaloacetate. Orthophosphate + Oxaloacetate <=> H2O + Phosphoenolpyruvate + CO2 (R00345, EC 4.1.1.31). Catalysed by phosphoenolpyruvate carboxylase: BL12_00350.
  Succinate <=> Succinyl-CoA. ATP + Succinate + CoA <=> ADP + Orthophosphate + Succinyl-CoA (R00405, EC 6.2.1.5). Catalysed by succinyl-CoA synthetase alpha subunit: sucD (BL12_04080); succinyl-CoA synthetase beta subunit: sucC (BL12_04085).
  alpha-D-Glucose => alpha-D-Glucose 6-phosphate. Polyphosphate + alpha-D-Glucose <=> Polyphosphate + alpha-D-Glucose 6-phosphate (R02189, EC 2.7.1.63). Catalysed by polyphosphate glucokinase: BL12_03455.
  Glycine => Ammonia. Glycine + Tetrahydrofolate + NAD+ <=> 5,10-Methylenetetrahydrofolate + Ammonia + CO2 + NADH + H+ (R01221, EC 1.4.1.27). Catalysed by dihydrolipoyl dehydrogenase: BL12_03505; glycine cleavage system H protein: gcvH (BL12_06840).
  Formate + Tetrahydrofolate => 10-Formyltetrahydrofolate. Tetrahydrofolate + Formate + ATP <=> ADP + Orthophosphate + 10-Formyltetrahydrofolate (R00943, EC 6.3.4.3). Catalysed by formate--tetrahydrofolate ligase: BL12_01150.
  10-Formyltetrahydrofolate => 5,10-Methenyltetrahydrofolate. 5,10-Methenyltetrahydrofolate + H2O <=> 10-Formyltetrahydrofolate + H+ (R01655, EC 3.5.4.9). Catalysed by methylenetetrahydrofolate dehydrogenase (NADP+) / methenyltetrahydrofolate cyclohydrolase: BL12_04935.
  5,10-Methenyltetrahydrofolate => 5,10-Methylenetetrahydrofolate. 5,10-Methylenetetrahydrofolate + NADP+ <=> 5,10-Methenyltetrahydrofolate + NADPH (R01220, EC 1.5.1.5). Catalysed by methylenetetrahydrofolate dehydrogenase (NADP+) / methenyltetrahydrofolate cyclohydrolase: BL12_04935.
  5,10-Methylenetetrahydrofolate => 5-Methyltetrahydrofolate. 5-Methyltetrahydrofolate + NAD+ <=> 5,10-Methylenetetrahydrofolate + NADH + H+ (R07168, EC 1.5.1.54). Catalysed by methylenetetrahydrofolate reductase (NADH): metF (BL12_04415).
  Dihydrolipoylprotein => Lipoylprotein. Dihydrolipoylprotein + NAD+ <=> Lipoylprotein + NADH + H+ (R03815, EC 1.8.1.4). Catalysed by dihydrolipoyl dehydrogenase: BL12_03505.
  D-Ribose 5-phosphate <=> 5-Phospho-alpha-D-ribose 1-diphosphate. ATP + D-Ribose 5-phosphate <=> AMP + 5-Phospho-alpha-D-ribose 1-diphosphate (R01049, EC 2.7.6.1). Catalysed by ribose-phosphate pyrophosphokinase: BL12_03710, BL12_07480.
  (Z)-But-2-ene-1,2,3-tricarboxylate <=> (2S,3R)-3-Hydroxybutane-1,2,3-tricarboxylate. (2S,3R)-3-Hydroxybutane-1,2,3-tricarboxylate <=> (Z)-But-2-ene-1,2,3-tricarboxylate + H2O (R04425, EC 4.2.1.99). Catalysed by aconitate hydratase A / 2-methylisocitrate dehydratase: acnA.
  Pyruvate => Acetyl-CoA. Pyruvate + CoA + NAD+ <=> Acetyl-CoA + CO2 + NADH + H+ (R00209, EC 1.2.1.104). Catalysed by dihydrolipoyl dehydrogenase: BL12_03505.
  2-Oxoglutarate => Succinyl-CoA. 2-Oxoglutarate + CoA + NAD+ <=> Succinyl-CoA + CO2 + NADH + H+ (R08549, EC 1.2.1.105). Catalysed by dihydrolipoyl dehydrogenase: BL12_03505.
  alpha-D-Glucose 6-phosphate <=> beta-D-Fructose 6-phosphate (R02740, EC 5.3.1.9). Catalysed by glucose-6-phosphate isomerase: pgi.
  L-Serine => Ammonia + Pyruvate. L-Serine <=> Pyruvate + Ammonia (R00220, EC 4.3.1.17, 4.3.1.19). Catalysed by L-serine dehydratase: BL12_05045; threonine dehydratase: ilvA (BL12_07920).

Modules complete in this genome
  Serine biosynthesis, glycerate-3P => serine (M00020)
  Citrate cycle, first carbon oxidation, oxaloacetate => 2-oxoglutarate (M00010)
  Glycolysis, core module involving three-carbon compounds (M00002)
  Pentose phosphate pathway (Pentose phosphate cycle) (M00004)
  PRPP biosynthesis, ribose-5P => PRPP (M00005)
  Pentose phosphate pathway, oxidative phase, glucose-6P => ribulose-5P (M00006)
  Pentose phosphate pathway, non-oxidative phase, fructose-6P => ribose-5P (M00007)
  Phosphate acetyltransferase-acetate kinase pathway, acetyl-CoA => acetate (M00579)
